Aflatoxin biosynthesis in Rhodobacter sphaeroides (strain KD131 / KCTC 12085)
Subsystem of Path2Models BMID000000140244, a genome-scale metabolic model of Rhodobacter sphaeroides (strain KD131 / KCTC 12085). It holds 1 reaction and 4 genes.
The model assigns no subsystems; reactions are grouped by the KEGG pathway of their KEGG reaction, so a group may be only a fragment of its pathway. Arrows are two-way because the pipeline did not curate directions.

1. Acetyl-CoA:carbon-dioxide ligase (ADP-forming), EC 6.4.1.2
   H(+) + malonyl-CoA(5-) + ADP + phosphate ⇌ acetyl-CoA(4-) + ATP + bicarbonate  (intracellular)
   Genes: RSKD131_0073 or RSKD131_1530 or RSKD131_1531 or RSKD131_2303

Genes: RSKD131_0073, RSKD131_1530, RSKD131_1531, RSKD131_2303